Bacteroides ovatus SD CMC 3f (cgj-tang/MAMBO_MCMC_run), a genome-scale metabolic model of Bacteroides ovatus SD CMC 3f: subsystems with one or two reactions
The model file names no subsystems; reactions are grouped by the subsystem or pathway that their identifiers have in BiGG, VMH, KEGG or MetaCyc, so a group may be only a fragment of its pathway.

- 4-nitrophenyl phosphate(2-) + H2O -> H+ + phosphate + 4-Hydroxynitrobenzene, p-Nitrophenol in the cytosol. 4-Nitrophenyl phosphate phosphohydrolase (EC 3.1.3.1, 3.1.3.2, 3.1.3.41), encoded by (0000000.0.peg.10 [g21] and 0000000.0.peg.11 [g22]) or 0000000.0.peg.2322 [g23] or 0000000.0.peg.3111 [g24].
Subsystem: Aminobenzoate degradation

- N-acetyl-D-glucosamine + ATP -> N-acetyl-D-glucosamine 6-phosphate(2-) + ADP + H+ in the cytosol. N-acetylglucosamine kinase (EC 2.7.1.59), no gene assigned.
Subsystem: Murein Recycling

- H+ + pyruvate + Thiamine diphosphate -> CO2 + Hydroxy ethyl Thiamin diphosphate in the cytosol. pyruvatethiamin diphosphate acetaldehydetransferase (EC 2.2.1.6), encoded by 702443.3.peg.5346 [g39] and 702443.3.peg.5347 [g40].
Subsystem: Energy Production and Conversion

- (S)-2-Acetolactate + Thiamine diphosphate <-> Hydroxy ethyl Thiamin diphosphate + pyruvate in the cytosol. 2-Acetolactate pyruvate-lyase (carboxylating) (EC 2.2.1.6), encoded by 702443.3.peg.5346 [g39] and 702443.3.peg.5347 [g40].
- N(2)-acetyl-L-ornithine + L-glutamate(1-) <-> N-acetyl-L-glutamate(2-) + Ornithine in the cytosol. ornithine transacetylase (EC 2.3.1.35), encoded by 702443.3.peg.2033 [g571].
Subsystem: Amino Acid Metabolism

- N(2)-acetyl-L-ornithine + H2O <-> acetate + Ornithine in the cytosol. Acetylornithine deacetylase, reversible (EC 3.5.1.14, 3.5.1.16), encoded by 0000000.0.peg.2033 [g45].
Subsystem: UREA CYCLE

- Adenosyl cobinamide + GTP -> Adenosyl cobinamide phosphate + GDP + H+ in the cytosol. Adenosyl cobinamide kinase (GTP) (EC 2.7.1.156), encoded by 0000000.0.peg.5321 [g28].
Subsystem: Vitamin B12 metabolism

- Adenylylselenate + ATP -> 3'-Phosphoadenylylselenate + ADP + H+ in the cytosol. adenylyl-selenate kinase (EC 2.7.1.25), encoded by 702443.3.peg.4218 [g62].
Subsystem: Selenoamino acid metabolism

- 2-Aminoethylphosphonate + pyruvate -> L-alanine + Phosphonoacetaldehyde in the cytosol. 2 aminoethylphosphonate pyruvate transaminase (EC 2.6.1.37), encoded by 0000000.0.peg.1355 [g65] or 0000000.0.peg.2661 [g66].
Subsystem: Phosphonate and phosphinate metabolism

- N,N-diacetylchitobiose + H2O <-> 2 N-acetyl-D-glucosamine in the cytosol. Hexosaminidase (EC 3.2.1.52), encoded by (0000000.0.peg.1159 [g74] and 0000000.0.peg.1160 [g75] and 0000000.0.peg.4759 [g76]) or 0000000.0.peg.2371 [g77] or (0000000.0.peg.2619 [g78] and 0000000.0.peg.2620 [g79]) or 0000000.0.peg.3221 [g80] or 0000000.0.peg.3235 [g81] or 0000000.0.peg.4196 [g82] or 0000000.0.peg.4730 [g83] or 0000000.0.peg.4858 [g84] or 0000000.0.peg.4966 [g85] or 0000000.0.peg.992 [g86].
- UDP-N-acetyl-alpha-D-glucosamine(2-) <-> UDP-N-acetyl-D-galactosamine(2-) in the cytosol. UDP-N-acetylglucosamine 4-epimerase (EC 5.1.3.7), encoded by 0000000.0.peg.1270 [g745] or 0000000.0.peg.1623 [g746] or (0000000.0.peg.1663 [g747] and 0000000.0.peg.4326 [g748]) or 0000000.0.peg.1684 [g749] or (0000000.0.peg.1739 [g750] and 0000000.0.peg.1740 [g751]).
Subsystem: Aminosugars metabolism

- 5-amino-1-(5-phospho-D-ribosyl)imidazole + H2O -> 4-Amino-5-hydroxymethyl-2-methylpyrimidine + glycolaldehyde + 0.5 O2 + phosphate in the cytosol. 4-amino-5-hydroxymethyl-2-methylpyrimidine synthetase, encoded by 0000000.0.peg.5237 [g87].
- ATP + Thiamin -> AMP + H+ + Thiamine diphosphate in the cytosol. Thiamin pyrophosphokinase (EC 2.7.6.2) (EC 4.2.3.1), encoded by 0000000.0.peg.1488 [g729].
Subsystem: Thiamine metabolism

- formaldehyde + H2O + NAD+ -> Formate + 2 H+ + NADH in the cytosol. aldehyde dehydrogenase (formaldehyde, NAD) (EC 1.2.1.46), no gene assigned.
- 2 H+ [cytosol] + Menaquinol 8 [cytosol] + 0.5 O2 [cytosol] -> H2O [cytosol] + 2 H+ [extracellular] + Menaquinone 8 [cytosol]. cytochrome oxidase bd (menaquinol-8: 2 protons) (EC 1.10.3.12), encoded by 0000000.0.peg.3739 [g207] or (0000000.0.peg.4364 [g208] and 0000000.0.peg.4365 [g209]).
Subsystem: Redox Metabolism

- N-Acetyl-D-muramoyl-L-alanine + H2O -> N-Acetyl-D-muramoate + L-alanine in the cytosol. N-acetylmuramoyl-L-alanine amidase (EC 3.5.1.28), encoded by 0000000.0.peg.2886 [g105].
- ATP + Ammonium + Undecaprenyl-diphospho-N-acetylmuramoyl-(N-acetylglucosamine)-L-ala-D-glu-meso-2,6-diaminopimeloyl-D-ala-D-ala -> ADP + H+ + phosphate + Undecaprenyl-diphospho-N-acetylmuramoyl-(N-acetylglucosamine)-L-alanyl-D-glutaminyl-meso-2,6-diaminopimeloyl-D-alanyl-D-alanine in the cytosol. glutamine synthetase (uaagmda) (EC 6.3.1.2), encoded by 0000000.0.peg.1785 [g352].
Subsystem: Peptidoglycan biosynthesis

- amylose (n=300 repeat units, alpha-1,4-glc) + 199 H2O -> 100 D-glucose + 100 Maltose in the extracellular. amylose hydrolysis by alpha-1,4-amylase (EC 3.2.1.1), no gene assigned.
- 399 H2O + pullulan (n=1200 repeat units, alpha-1,4 and alph-1,6 bounds) -> 400 maltotriose in the extracellular. pullulane hydrolysis by alpha-1,6 pullulanase and alpha-amylase (EC 3.2.1.41), no gene assigned.
Subsystem: Starch metabolism

- chorismate + Ammonium -> anthranilate + H2O + H+ + pyruvate in the cytosol. anthranilate synthase 2 (EC 4.1.3.27), encoded by 702443.3.peg.4702 [g112] and 702443.3.peg.4703 [g113].
- N-(5-Phospho-D-ribosyl)anthranilate <-> 1-(2-Carboxyphenylamino)-1-deoxy-D-ribulose 5-phosphate in the cytosol. phosphoribosylanthranilate isomerase (EC 5.3.1.24), encoded by 702443.3.peg.4706 [g641].
Subsystem: Phenylalanine, tyrosine and tryptophan biosynthesis

- L-argininium(1+) + H2O -> Ornithine + Urea in the cytosol. arginase (EC 3.5.3.1), encoded by 0000000.0.peg.1530 [g125] or 0000000.0.peg.2233 [g126] or 0000000.0.peg.495 [g127].
Subsystem: Urea cycle/amino group metabolism

- Carbamate + 2 H+ <-> CO2 + Ammonium in the cytosol. carbamate hydro-lyase (EC 4.2.1.104), no gene assigned.
- CO2 + H2O <-> H+ + Bicarbonate in the cytosol. carboxylic acid dissociation (EC 4.2.1.1), encoded by 0000000.0.peg.4142 [g384].
Subsystem: Nitrogen metabolism

- Choline sulfate + H2O -> Choline + H+ + sulfate in the cytosol. Choline sulfate sulfohydrolase (EC 3.1.6.6), encoded by 0000000.0.peg.357 [g190].
Subsystem: Alternate Carbon and Nitrogen source, Amines and Polyamines Metabolism

- ATP + Cob(I)yrinate a,c diamide + H+ -> Adenosyl cobyrinate diamide + triphosphate(5-) in the cytosol. cob(I)yrinic acid a,c-diamide adenosyltransferase (EC 2.5.1.17), encoded by 0000000.0.peg.3540 [g179].
- 4 Fe2+ + 4 H+ + O2 -> 4 Fe3+ + 2 H2O in the cytosol. ferroxidase (EC 1.16.3.1), encoded by 0000000.0.peg.2549 [g298].
Subsystem: Porphyrin and chlorophyll metabolism

- dCMP + H2O + H+ <-> dUMP + Ammonium in the cytosol. dCMP deaminase (EC 3.5.4.12), encoded by 0000000.0.peg.912 [g222].
- ITP(3-) + Uridine -> H+ + IDP(3-) + UMP in the cytosol. Uridine kinase (ITP:Uridine) (EC 3.2.1.18), encoded by 0000000.0.peg.3395 [g211] or 0000000.0.peg.4828 [g212].
Subsystem: Pyrimidine metabolism

- 4-hydroxy-2-oxoglutarate(2-) <-> glyoxylate + pyruvate in the cytosol. 2-dehydro-3-deoxy-phosphogluconate aldolase (EC 4.1.2.14), encoded by 0000000.0.peg.427 [g226].
- glycolate + NAD+ <-> glyoxylate + H+ + NADH in the cytosol. Glycolate dehydrogenase (NAD) (EC 1.1.1.26), no gene assigned.
Subsystem: Glyoxylate and dicarboxylate metabolism

- Dihydroneopterin -> 2-Amino-4-hydroxy-6-hydroxymethyl-7,8-dihydropteridine + glycolaldehyde in the cytosol. dihydroneopterin aldolase (EC 4.1.2.25), encoded by 0000000.0.peg.338 [g237].
- 2-Amino-4-hydroxy-6-hydroxymethyl-7,8-dihydropteridine + 4-Aminobenzoate -> Dihydropteroate + H2O in the cytosol. dihydropteroate synthase (EC 2.5.1.15), encoded by 0000000.0.peg.2151 [g244].
Subsystem: Folate biosynthesis

- GTP + 3 H2O -> 2,5-Diamino-6-hydroxy-4-(5-phosphoribosylamino)-pyrimidine + Formate + 2 H+ + Diphosphate in the cytosol. GTP cyclohydrolase II (EC 3.5.4.25), encoded by 0000000.0.peg.1472 [g220].
- 2,5-Diamino-6-hydroxy-4-(5-phosphoribosylamino)-pyrimidine + H2O + H+ -> 5-Amino-6-(5-phosphoribosylamino)uracil + Ammonium in the cytosol. diaminohydroxyphosphoribosylaminopyrimidine deaminase (EC 3.5.4.26), encoded by 0000000.0.peg.3089 [g118].
Subsystem: Riboflavin metabolism

- ATP + CoA + tetradecanoate (n-C14:0) <-> AMP + Diphosphate + Tetradecanoyl-CoA (n-C14:0CoA) in the cytosol. fatty-acid--CoA ligase (tetradecanoate) (EC 6.2.1.3), encoded by (0000000.0.peg.1164 [g278] and 0000000.0.peg.3315 [g279]) or 0000000.0.peg.2041 [g280] or 0000000.0.peg.3268 [g281] or 0000000.0.peg.333 [g282] or 0000000.0.peg.5126 [g283].
Subsystem: Fatty Acid Degradation

- H2O + Raffinose -> D-Galactose + Sucrose in the cytosol. Raffinose galactohydrolase (EC 3.2.1.22), encoded by 0000000.0.peg.1941 [g326] or (0000000.0.peg.2942 [g327] and 0000000.0.peg.2943 [g328] and 0000000.0.peg.2945 [g329]) or 0000000.0.peg.3858 [g330] or 0000000.0.peg.3873 [g331].
- ATP + D-Galactose -> ADP + (2R,3R,4S,5R,6R)-3,4,5-trihydroxy-6-(hydroxymethyl)oxan-2-yl phosphate + H+ in the cytosol. galactokinase (EC 2.7.1.6), encoded by 0000000.0.peg.1597 [g322].
Subsystem: Galactose metabolism

- ATP + Glycine + 5-Phospho-beta-D-ribosylamine -> ADP + N1-(5-Phospho-D-ribosyl)glycinamide + H+ + phosphate in the cytosol. phosphoribosylglycinamide synthetase (EC 6.3.4.13), encoded by 702443.3.peg.143 [g640].
- 10-Formyltetrahydrofolate + N1-(5-Phospho-D-ribosyl)glycinamide -> N2-Formyl-N1-(5-phospho-D-ribosyl)glycinamide + H+ + 5,6,7,8-Tetrahydrofolate in the cytosol. phosphoribosylglycinamide formyltransferase, irreversible (EC 2.1.2.2), encoded by 702443.3.peg.1219 [g335] or 702443.3.peg.371 [g336].
Subsystem: Purine synthesis

- Glycine + H+ + Lipoylprotein -> S-Aminomethyldihydrolipoylprotein + CO2 in the cytosol. glycine-cleavage complex (EC 1.4.4.2), encoded by 0000000.0.peg.4427 [g338].
Subsystem: Glycine, serine and threonine metabolism

- S-Aminomethyldihydrolipoylprotein + 5,6,7,8-Tetrahydrofolate -> Dihydrolipolprotein + 5,10-Methylenetetrahydrofolate + Ammonium in the cytosol. glycine cleavage complex (EC 2.1.2.10), encoded by 0000000.0.peg.2285 [g339] and 0000000.0.peg.4834 [g340].
Subsystem: One carbon pool by folate

- Glycylphenylalanine + H2O <-> Glycine + L-phenylalanine in the cytosol. hydrolysis of glycylphenylalanine (EC 3.4.11.2, 3.4.13), encoded by 0000000.0.peg.1646 [g95] or 0000000.0.peg.3480 [g96] or 0000000.0.peg.4110 [g97] or 0000000.0.peg.4993 [g98].
Subsystem: Alternate Carbon and Nitrogen source, Dipeptide Metabolism

- 2-Oxoglutarate + L-Histidinol phosphate <-> L-glutamate(1-) + 3-(Imidazol-4-yl)-2-oxopropyl phosphate in the cytosol. Histidinol-phosphate aminotransferase (EC 2.6.1.9), encoded by 702443.3.peg.3414 [g415] or 702443.3.peg.383 [g416].
Subsystem: Amino acids and related molecules

- myo-inositol + NAD+ -> 2-Inosose + H+ + NADH in the cytosol. inositol 2 dehydrogenase (EC 1.1.1.18), encoded by 0000000.0.peg.2077 [g423] or (0000000.0.peg.327 [g424] and 0000000.0.peg.328 [g425]).
- ATP + phosphate + pyruvate -> AMP + H+ + Phosphoenolpyruvate + Diphosphate in the cytosol. Pyruvate,phosphate dikinase. (EC 2.7.9.1), encoded by 0000000.0.peg.5243 [g636].
Subsystem: Central Metabolism

- H+ [extracellular] + potassium [cytosol] <-> H+ [cytosol] + potassium [extracellular]. potassium proton antiporter, encoded by 0000000.0.peg.1863 [g437] and 0000000.0.peg.1864 [g438] and 0000000.0.peg.5421 [g439] and 0000000.0.peg.5422 [g440] and 0000000.0.peg.629 [g441] and 0000000.0.peg.630 [g442].
Subsystem: Channel-type facilitator

- L-Arogenate + Oxaloacetate <-> L-aspartate(1-) + Prephenate in the cytosol. L-arogenate:2-oxoglutarate aminotransferase (EC 2.6.1.57), encoded by 702443.3.peg.192 [g146].
- ATP + CoA + phenylacetate <-> AMP + phenylacetyl-CoA(4-) + Diphosphate in the cytosol. phenylacetate-CoA ligase (EC 6.2.1.30), no gene assigned.
Subsystem: Phenylalanine metabolism

- Dihydroxyacetone phosphate -> methylglyoxal + phosphate in the cytosol. methylglyoxal synthase (EC 4.2.3.3), encoded by 0000000.0.peg.337 [g509] or 0000000.0.peg.494 [g510].
- Reduced glutathione + methylglyoxal -> (R)-S-lactoylglutathionate(1-) in the cytosol. lactoylglutathione lyase (EC 4.4.1.5), encoded by 0000000.0.peg.4083 [g476].
Subsystem: Methylglyoxal Metabolism

- L-Arogenate + NAD+ <-> CO2 + NADH + L-tyrosine in the cytosol. Arogenate dehydrogenase (NAD+) (EC 1.3.1.43), encoded by 702443.3.peg.190 [g480].
- 4-hydroxyphenylacetate + ATP + CoA <-> AMP + 4-Hydroxyphenylacetyl-CoA + Diphosphate in the cytosol. phenylacetate-CoA ligase (hydroxyphenylacetate) (EC 6.2.1.-), no gene assigned.
Subsystem: Tyrosine metabolism

- (S)-malate(2-) + NADP+ -> CO2 + NADPH + pyruvate in the cytosol. malic enzyme (NADP) (EC 1.1.1.40), encoded by 0000000.0.peg.2613 [g500].
Subsystem: Anaplerotic Reactions

- Succinyl-CoA <-> (R)-methylmalonyl-CoA(5-) in the cytosol. Methylmalonyl-CoA mutase (EC 5.4.99.2), encoded by 0000000.0.peg.5325 [g519] and 0000000.0.peg.5326 [g520].
Subsystem: Propanoate metabolism

- 4.5 H+ [cytosol] + NADH [cytosol] + Ubiquinone-8 [cytosol] -> 3.5 H+ [extracellular] + NAD+ [cytosol] + Ubiquinol-8 [cytosol]. NADH dehydrogenase (ubiquinone-8 & 3.5 protons) (EC 1.6.5.3), encoded by 0000000.0.peg.5006 [g528] and 0000000.0.peg.5007 [g529] and 0000000.0.peg.5008 [g530] and 0000000.0.peg.5009 [g531] and 0000000.0.peg.5010 [g532] and 0000000.0.peg.5011 [g533] and 0000000.0.peg.5012 [g534] and 0000000.0.peg.5013 [g535] and 0000000.0.peg.5014 [g536] and 0000000.0.peg.5015 [g537].
Subsystem: Oxidoreduction of electron transfer metabolites

- dTTP + NAD+ -> dTDP + H+ + NADP+ in the cytosol. NAD kinase (dTTP) (EC 2.7.1.23), encoded by 0000000.0.peg.174 [g538].
Subsystem: Nucleotides and nucleic acids

- H+ + Nicotinate + 5-Phospho-alpha-D-ribose 1-diphosphate -> Nicotinate D-ribonucleotide + Diphosphate in the cytosol. NAPRTase (EC 6.3.4.21), encoded by 0000000.0.peg.1389 [g540].
Subsystem: Nicotinate and nicotinamide metabolism

- ATP + IDP(3-) <-> ADP + ITP(3-) in the cytosol. nucleoside-diphosphate kinase (ATP:IDP) (EC 2.7.4.6), encoded by 0000000.0.peg.182 [g544].
Subsystem: Purine metabolism

- H2O + NMN -> phosphate + N-Ribosylnicotinamide in the cytosol. 5-nucleotidase (dTMP) (EC 3.1.3.35, 3.1.3.5, 3.1.3.89), encoded by (0000000.0.peg.4856 [g553] and 0000000.0.peg.4857 [g554]) or 0000000.0.peg.961 [g3].
Subsystem: Vitamin B2 metabolism

- 6 Ferricytochrome c + 2 H2O + Ammonium <-> 6 Ferrocytochrome C + 8 H+ + Nitrite in the cytosol. Cytochrome c nitrite reductase (EC 1.7.2.2), encoded by 0000000.0.peg.2211 [g558].
Subsystem: Nitrate Reduction Pathway

- ATP [cytosol] + H2O [cytosol] + Ornithine [extracellular] -> ADP [cytosol] + H+ [cytosol] + Ornithine [cytosol] + phosphate [cytosol]. ornithine transport via ABC system (EC 3.6.3.21), no gene assigned.
Subsystem: ORN transport

- Orotate + 5-Phospho-alpha-D-ribose 1-diphosphate -> Orotidine 5'-phosphate + Diphosphate in the cytosol. Orotidine-5'-phosphate pyrophosphate phosphoribosyltransferase (EC 2.4.2.10), encoded by 702443.3.peg.3086 [g572].
- dTTP + Uridine -> dTDP + H+ + UMP in the cytosol. uridine kinase (dTTP:Uridine) (EC 2.7.1.48), no gene assigned.
Subsystem: Pyrimidine synthesis

- H2O + Phosphonoacetaldehyde -> acetaldehyde + phosphate in the cytosol. phosphonoacetaldehyde hydrolase (EC 3.11.1.1), encoded by 0000000.0.peg.1356 [g575].
Subsystem: aminophosphonate metabolism

- ATP + Bicarbonate + pyruvate -> ADP + H+ + Oxaloacetate + phosphate in the cytosol. pyruvate carboxylase (EC 6.4.1.1), encoded by 0000000.0.peg.5182 [g31].
Subsystem: TCA cycle

- H+ + lipoamide + pyruvate -> S-Acetyldihydrolipoamide + CO2 in the cytosol. pyruvate dehydrogenase (lipoamide) (EC 1.2.4.1), no gene assigned.
- S-Acetyldihydrolipoamide + CoA <-> Acetyl-CoA + dihydrolipoamide in the cytosol. pyruvate dehydrogenase (dihydrolipoamide) reversible (EC 2.3.1.12), encoded by 0000000.0.peg.1416 [g50].
Subsystem: Gluconeogenesis

- D-4'-Phosphopantothenate + ATP + L-cysteine -> N-((R)-4-Phosphopantothenoyl)-L-cysteine + AMP + H+ + Diphosphate in the cytosol. phosphopantothenate-cysteine ligase (EC 3.1.3.4), encoded by 0000000.0.peg.4251 [g634].
Subsystem: CoA Biosynthesis

- 3 O2 + 2 Protoporphyrinogen IX -> 6 H2O + 2 Protoporphyrin in the cytosol. protoporphyrin hydrolase (EC 1.3.3.4), encoded by 0000000.0.peg.4521 [g639].
Subsystem: Heme synthesis

- ATP [cytosol] + H2O [cytosol] + Raffinose [extracellular] -> ADP [cytosol] + H+ [cytosol] + phosphate [cytosol] + Raffinose [cytosol]. raffinose transport via ABC system (import), no gene assigned.
Subsystem: ATP-driven transport

- H2O + Raffinose -> D-Fructose + Melibiose in the cytosol. raffinose hydrolyzing enzyme (EC 3.2.1.26), encoded by 0000000.0.peg.4559 [g299].
Subsystem: Raffinose Metabolism

- ATP + Lipoate <-> lipoyl-AMP(1-) + Diphosphate in the cytosol. RE1944 (EC 2.3.1.65), encoded by 0000000.0.peg.1417 [g671].
Subsystem: LIPOATE METABOLISM

- ATP + H+ + sulfate -> 5'-adenylyl sulfate(2-) + Diphosphate in the cytosol. sulfate adenylyltransferase (EC 2.7.7.4), encoded by 0000000.0.peg.4219 [g685] and 0000000.0.peg.4220 [g686].
Subsystem: Nucleotides

- 2 H+ + 2 superoxide -> Hydrogen peroxide + O2 in the cytosol. superoxide dismutase (EC 1.15.1.1), encoded by 0000000.0.peg.5232 [g700].
- 2 Hydrogen peroxide -> 2 H2O + O2 in the cytosol. hydrogen-peroxide:hydrogen-peroxide oxidoreductase EC:1.11.1.6, encoded by 0000000.0.peg.2610 [g892].
Subsystem: ROS Detoxification

- Hydrogen peroxide + Reduced thioredoxin -> 2 H2O + Oxidized thioredoxin in the cytosol. hydrogen peroxide reductase (thioredoxin) (EC 1.11.1.7), encoded by 0000000.0.peg.1386 [g716] or 0000000.0.peg.2578 [g717] or 0000000.0.peg.283 [g718] or 0000000.0.peg.3925 [g719] or 0000000.0.peg.4943 [g720].
Subsystem: Cofactor and Prosthetic Group Metabolism

- H+ + NADPH + Oxidized thioredoxin <-> NADP+ + Reduced thioredoxin in the cytosol. Thioredoxin reductase (EC 1.8.1.9), encoded by 0000000.0.peg.2372 [g736].
Subsystem: Sulfur metabolism

- C-(3-Indolyl)-glycerol 3-phosphate <-> Glyceraldehyde 3-phosphate + Indole in the cytosol. (1S,2R)-1-C-(indol-3-yl)glycerol 3-phosphate (EC 4.2.1.20), encoded by 702443.3.peg.4701 [g739] and 702443.3.peg.4707 [g740].
- Indole + L-serine <-> H2O + L-tryptophan in the cytosol. Tryptophan synthase (indole), reversible (EC 4.2.1.20), encoded by 702443.3.peg.4701 [g739] and 702443.3.peg.4707 [g740].
Subsystem: Tryptophan metabolism

- 2-Octaprenyl-6-methoxy-1,4-benzoquinone + S-Adenosyl-L-methionine -> 2-Octaprenyl-3-methyl-6-methoxy-1,4-benzoquinone + S-Adenosyl-L-homocysteine + H+ in the cytosol. URFGTT (EC 2.1.1.-), encoded by 0000000.0.peg.888 [g108].
Subsystem: Ubiquinone Biosynthesis